One subsystem of Recon3D (draeger-lab/ModelPolisher), a genome-scale metabolic model of Homo sapiens: 453 reactions and 49 genes (part 3 of 3).

reaction | equation | compartment | EC | gene rule | PMID
3-Methyl-Crotonyl-Glycine Transport, Mitochondrial | 3-Methylcrotonoylglycine [mitochondrion] → 3-Methylcrotonoylglycine [cytosol] | several | - | - | -
Isovalerylglycine Transport, Mitochondrial | Isovalerylglycine [mitochondrion] → Isovalerylglycine [cytosol] | several | - | - | -
Transport of N-Acetyl-Tyrosine into Cytosol | N-Acetyl-Tyrosine [mitochondrion] → N-Acetyl-Tyrosine [cytosol] | several | - | - | 7705801, 2507878, 11005799
Transport of 3-Methoxy-Tyrosine into Mitochondrial | 3-O-Methyldopa [cytosol] → 3-O-Methyldopa [mitochondrion] | several | - | - | -
Transport of Acetyl-Vanilalanine | N-Acetylvanilalanine [mitochondrion] → N-Acetylvanilalanine [cytosol] | several | - | - | -
Transport of 2-Methyl-3-Hydroxy-Butyrate, Mitochondrial | 2-Methyl-3-Hydroxy-Butyrate [mitochondrion] → 2-Methyl-3-Hydroxy-Butyrate [cytosol] | several | - | - | -
Transport of 2-Methyl-3-Oxo-Valerate, Mitochondrial | 2-Methyl-3-Oxo-Valerate [mitochondrion] → 2-Methyl-3-Oxo-Valerate [cytosol] | several | - | - | -
Transport of 3-Methyl-Glutaconate, Mitochondrial | 3-Methyl-Glutaconate [mitochondrion] → 3-Methyl-Glutaconate [cytosol] | several | - | - | -
Transport of Propionyl-Glycine, Mitochondrial | Propionyl-Glycine [mitochondrion] → Propionyl-Glycine [cytosol] | several | - | - | -
Transport of Tiglylglycine, Mitochondrial | Tiglyl Glycine [mitochondrion] → Tiglyl Glycine [cytosol] | several | - | - | -
Transport of 3-Hydroxy-Glutarate, Mitochondrial | 3-Hydroxy-Glutarate [mitochondrion] → 3-Hydroxy-Glutarate [cytosol] | several | - | - | 16573641, 18348873, 16111821
Transport of Glutaconate, Mitochondrial | Glutaconate [mitochondrion] → Glutaconate [cytosol] | several | - | - | 15922108
Transport of 3-Hydroxy-Isovalerate, Mitochondrial | 3-Hydroxyisovaleric Acid [mitochondrion] → 3-Hydroxyisovaleric Acid [cytosol] | several | - | - | 4684367, 7116632
Transport of 4-Hydroxy-Butyrate, Mitochondrial | 4-Hydroxy-Butyrate [mitochondrion] → 4-Hydroxy-Butyrate [cytosol] | several | - | - | 9553943, 3126356
Transport of 7Z, 10Z-Hexadecadienoic Acid into Cytosol | H+ [cytosol] + 7Z,10Z-Hexadecadienoic Acid [mitochondrion] → H+ [mitochondrion] + 7Z,10Z-Hexadecadienoic Acid [cytosol] | several | - | UCP1 | 20388489, 18628202, 11446442, 10428973
Transport of 7, 10, 13-Hexadecatrienoic Acid into Cytosol | H+ [cytosol] + (Z,Z,Z)-7,10,13-Hexadecatrienoic Acid [mitochondrion] → H+ [mitochondrion] + (Z,Z,Z)-7,10,13-Hexadecatrienoic Acid [cytosol] | several | - | UCP1 | 20388489, 18628202, 11446442, 10428973
Transport of Trans-Delta-2-Heptadecanoic Acid, Mitochondrial | H+ [cytosol] + Trans-Delta-2-Heptadecanoic Acid [mitochondrion] → H+ [mitochondrion] + Trans-Delta-2-Heptadecanoic Acid [cytosol] | several | - | UCP1 | 20388489, 18628202, 11446442, 10428973
Transport of 5, 8, 11, 14, 17-Eicosapentenoic Acid, Mitochondrial | H+ [cytosol] + 5,8,11,14,17-Eicosapentenoic Acid [mitochondrion] → H+ [mitochondrion] + 5,8,11,14,17-Eicosapentenoic Acid [cytosol] | several | - | UCP1 | 20388489, 18628202, 11446442, 10428973
Transport of Isobutyrylglycine into Cytosol | Isobutyrylglycine [mitochondrion] → Isobutyrylglycine [cytosol] | several | - | - | 20836999
Transport of N-Acetyl-L-Cysteine into Cytosol | N-Acetyl-L-Cysteine [mitochondrion] ⇌ N-Acetyl-L-Cysteine [cytosol] | several | - | - | -
Transport of Agmatinium into Cytosol | Agmatine [mitochondrion] ⇌ Agmatine [cytosol] | several | - | - | 12538837
Transport of Trans-4-Coumarate, Mitochondrial | Trans-4-Coumarate [mitochondrion] ⇌ Trans-4-Coumarate [cytosol] | several | - | - | -
Transport of 4-Hydroxybenzoate, Mitochondrial | 4-Hydroxybenzoate [mitochondrion] ⇌ 4-Hydroxybenzoate [cytosol] | several | - | - | -
Transport of Succinic Semialdehyde, Mitochondrial | Succinic Semialdehyde [mitochondrion] ⇌ Succinic Semialdehyde [cytosol] | several | - | - | -
Fatty Acid Intracellular Transport, Mitochondrial | (9Z,12Z,15Z,18Z)-Tetracosatetraenoyl Coenzyme A [cytosol] ⇌ (9Z,12Z,15Z,18Z)-Tetracosatetraenoyl Coenzyme A [mitochondrion] | several | - | - | -
Fatty Acid Intracellular Transport, Mitochondrial | Tetracosa-6,9,12,15,18-All-Cis-Pentaenoyl Coenzyme A [cytosol] ⇌ Tetracosa-6,9,12,15,18-All-Cis-Pentaenoyl Coenzyme A [mitochondrion] | several | - | - | -
Fatty Acid Intracellular Transport, Mitochondrial | (9Z,12Z,15Z,18Z,21Z)-Tetracosapentaenoyl Coenzyme A [cytosol] ⇌ (9Z,12Z,15Z,18Z,21Z)-Tetracosapentaenoyl Coenzyme A [mitochondrion] | several | - | - | -
Transport of Gd3, Mitochondrial | Gd3 [cytosol] → Gd3 [mitochondrion] | several | - | - | -
HMR_0157 | Butanoyl Coenzyme A [cytosol] → Butanoyl Coenzyme A [mitochondrion] | several | - | - | -
HMR 0166 | Pentanoyl Coenzyme A [cytosol] ⇌ Pentanoyl Coenzyme A [mitochondrion] | several | - | - | -
HMR 0172 | Heptanoyl Coenzyme A [cytosol] ⇌ Heptanoyl Coenzyme A [mitochondrion] | several | - | - | -
HMR 0178 | Nonanoyl Coenzyme A [cytosol] ⇌ Nonanoyl Coenzyme A [mitochondrion] | several | - | - | -
HMR 0182 | Decanoyl Coenzyme A (N-C10:0 Coenzyme A) [cytosol] ⇌ Decanoyl Coenzyme A (N-C10:0 Coenzyme A) [mitochondrion] | several | - | - | -
HMR 0185 | Undecanoyl Coenzyme A [cytosol] ⇌ Undecanoyl Coenzyme A [mitochondrion] | several | - | - | -
HMR 0587 | Cardiolipin [cytosol] ⇌ Cardiolipin [mitochondrion] | several | - | - | -
HMR 0962 | 5(S)-Hydroperoxyeicosatetraenoic Acid [cytosol] ⇌ 5(S)-Hydroperoxyeicosatetraenoic Acid [mitochondrion] | several | - | - | -
HMR 1243 | 20-COOH-10,11-Dihydro-Leukotriene B4 [cytosol] ⇌ 20-COOH-10,11-Dihydro-Leukotriene B4 [mitochondrion] | several | - | - | -
HMR 1284 | 10,11-Dihydro-12-Epi-Leukotriene B4 [cytosol] ⇌ 10,11-Dihydro-12-Epi-Leukotriene B4 [mitochondrion] | several | - | - | -
Cholate Coenzyme A Ligase | 3Alpha,7Alpha,12Alpha-Trihydroxy-5Beta-Cholestanoate [cytosol] ⇌ 3Alpha,7Alpha,12Alpha-Trihydroxy-5Beta-Cholestanoate [mitochondrion] | several | - | SLC27A5 or SLC27A2 | 12543708
7Alpha-Hydroxycholest-4-En-3-One 12Alpha-Hydroxylase | (25R)-3Alpha,7Alpha,12Alpha-Trihydroxy-5Beta-Cholestan-26-Oyl Coenzyme A [cytosol] ⇌ (25R)-3Alpha,7Alpha,12Alpha-Trihydroxy-5Beta-Cholestan-26-Oyl Coenzyme A [mitochondrion] | several | - | CYP8B1 | 12543708
Cholate Coenzyme A Ligase | Cholate [mitochondrion] → Cholate [cytosol] | several | - | SLC27A5 or SLC27A2 | 12543708
HMR 1744 | 5Beta-Cholestan-3Alpha,7Alpha,12Alpha,24(S)-Tetrol [cytosol] → 5Beta-Cholestan-3Alpha,7Alpha,12Alpha,24(S)-Tetrol [mitochondrion] | several | - | - | 12543708
HMR 1745 | 5Beta-Cholestane-3Alpha,7Alpha,24-Triol [cytosol] → 5Beta-Cholestane-3Alpha,7Alpha,24-Triol [mitochondrion] | several | - | - | 12543708
HMR 1752 | TetraHCA [mitochondrion] → TetraHCA [cytosol] | several | - | - | 12543708
HMR 1753 | 3,7,24THCA [mitochondrion] → 3,7,24THCA [cytosol] | several | - | - | 12543708
HMR 1764 | 27-Hydroxycholesterol [cytosol] ⇌ 27-Hydroxycholesterol [mitochondrion] | several | - | - | -
HMR 2127 | Calcitriol [cytosol] ⇌ Calcitriol [mitochondrion] | several | - | - | -
HMR 4266 | Nicotinamide Ribotide [cytosol] ⇌ Nicotinamide Ribotide [mitochondrion] | several | - | - | -
HMR 4756 | Protoporphyrin [cytosol] ⇌ Protoporphyrin [mitochondrion] | several | - | ABCB6 | -
HMR_5101 | H+ [cytosol] + L-Glutamine [cytosol] → H+ [mitochondrion] + L-Glutamine [mitochondrion] | several | - | - | 11004451, 2015813
HMR_5420 | Iron (Fe2+) [cytosol] → Iron (Fe2+) [mitochondrion] | several | - | SLC25A37 or SLC25A28 | -
HMR 6408 | H+ [cytosol] + Dihydrolipoamide [cytosol] ⇌ H+ [mitochondrion] + Dihydrolipoamide [mitochondrion] | several | - | - | -
HMR 7757 | H+ [cytosol] + Succinyl Coenzyme A [cytosol] ⇌ H+ [mitochondrion] + Succinyl Coenzyme A [mitochondrion] | several | - | DBI | -
HMR 7758 | H+ [cytosol] + Choloyl Coenzyme A [cytosol] ⇌ H+ [mitochondrion] + Choloyl Coenzyme A [mitochondrion] | several | - | DBI | -
HMR_8475 | Deoxycytidine [cytosol] ⇌ Deoxycytidine [mitochondrion] | several | - | SLC29A1 or SLC29A2 | 12838422, 12006583, 14747464, 16595656, 17187757, 17279066, 7479738
HMR 8505 | (S)-Lactaldehyde [cytosol] ⇌ (S)-Lactaldehyde [mitochondrion] | several | - | - | -
HMR 8510 | (R)-S-Lactoylglutathionate [cytosol] ⇌ (R)-S-Lactoylglutathionate [mitochondrion] | several | - | - | -
HMR_8562 | Indol-3-Ylacetaldehyde [cytosol] ⇌ Indol-3-Ylacetaldehyde [mitochondrion] | several | - | - | -
HMR 8776 | 3-Hydroxypyruvate [cytosol] ⇌ 3-Hydroxypyruvate [mitochondrion] | several | - | - | -
HMR 9019 | Cytidine-5'-DIphosphate [cytosol] → Cytidine-5'-DIphosphate [mitochondrion] | several | - | - | -
HMR 9174 | Itaconic Acid [cytosol] ⇌ Itaconic Acid [mitochondrion] | several | - | - | -
HMR_9676 | Indole-3-Acetate [mitochondrion] ⇌ Indole-3-Acetate [cytosol] | several | - | - | -
1A25HVITD2tm | 1-Alpha,25-Dihydroxyvitamin D2 [mitochondrion] ⇌ 1-Alpha,25-Dihydroxyvitamin D2 [cytosol] | several | - | - | -
DCMPtm | Deoxycytidylic Acid [mitochondrion] ⇌ Deoxycytidylic Acid [cytosol] | several | - | - | -
Htmi | H+ [mitochondrial intermembrane space] → H+ [mitochondrion] | several | - | SLC25A14 or UCP3 or UCP3 or UCP2 or SLC25A14 or UCP1 or SLC25A27 | -
Cysteinesulfinate-Aspartate Mitochondrial Shuttle | 3-Sulfino-L-Alanine [mitochondrion] + L-Aspartate [cytosol] ⇌ 3-Sulfino-L-Alanine [cytosol] + L-Aspartate [mitochondrion] | several | - | SLC25A13 or SLC25A12 | 14598172, 486467
Aspartate-Glutamate Mitochondrial Shuttle | H+ [cytosol] + L-Glutamate [cytosol] + L-Aspartate [mitochondrion] → H+ [mitochondrion] + L-Glutamate [mitochondrion] + L-Aspartate [cytosol] | several | - | SLC25A12 or SLC25A13 | 14598172
L-Glutamate Reversible Transport via Proton Symport, Mitochondrial | H+ [cytosol] + L-Glutamate [cytosol] ⇌ H+ [mitochondrion] + L-Glutamate [mitochondrion] | several | - | SLC25A18 or SLC25A12 or SLC25A22 or SLC25A13 | 14598172
Facilitated Diffusion | L-Glutamate [mitochondrion] + L-Proline [cytosol] → L-Glutamate [cytosol] + L-Proline [mitochondrion] | several | - | - | 11004451, 8898903
HMR 3864 | H+ [cytosol] + L-Glutamate [cytosol] + 3-Sulfino-L-Alanine [mitochondrion] → H+ [mitochondrion] + L-Glutamate [mitochondrion] + 3-Sulfino-L-Alanine [cytosol] | several | - | SLC25A13 or SLC25A12 | -
Arginine Mitochondrial Transport via Ornithine Carrier | H+ [mitochondrion] + L-Arginine [cytosol] ⇌ H+ [cytosol] + L-Arginine [mitochondrion] | several | - | SLC25A2 or SLC25A15 | 14598172
Mitochondrial Carrier (Mc) Tcdb:2.A.29.19.1 | H+ [cytosol] + L-Lysine [cytosol] + L-Arginine [mitochondrion] → H+ [mitochondrion] + L-Lysine [mitochondrion] + L-Arginine [cytosol] | several | - | SLC25A2 | 14598172
Mitochondrial Carrier (Mc) Tcdb:2.A.29.19.1 | H+ [cytosol] + L-Lysine [mitochondrion] + L-Arginine [cytosol] → H+ [mitochondrion] + L-Lysine [cytosol] + L-Arginine [mitochondrion] | several | - | SLC25A2 | 14598172
Mitochondrial Carrier (Mc) Tcdb:2.A.29.19.1 | H+ [cytosol] + Ornithine [cytosol] + L-Arginine [mitochondrion] → H+ [mitochondrion] + L-Arginine [cytosol] + Ornithine [mitochondrion] | several | - | SLC25A2 | 14598172
Mitochondrial Carrier (Mc) Tcdb:2.A.29.19.1 | H+ [cytosol] + L-Arginine [cytosol] + Ornithine [mitochondrion] → H+ [mitochondrion] + Ornithine [cytosol] + L-Arginine [mitochondrion] | several | - | SLC25A2 | 14598172
Mitochondrial Carrier (Mc) Tcdb:2.A.29.19.1 | H+ [cytosol] + L-Arginine [mitochondrion] + L-Histidine [cytosol] → H+ [mitochondrion] + L-Arginine [cytosol] + L-Histidine [mitochondrion] | several | - | SLC25A2 | 14598172
Mitochondrial Carrier (Mc) Tcdb:2.A.29.19.1 | H+ [cytosol] + L-Arginine [cytosol] + L-Histidine [mitochondrion] → H+ [mitochondrion] + L-Arginine [mitochondrion] + L-Histidine [cytosol] | several | - | SLC25A2 | 14598172
Mitochondrial Carrier (Mc) Tcdb:2.A.29.19.1 | H+ [cytosol] + L-Arginine [mitochondrion] + L-Citrulline [cytosol] → H+ [mitochondrion] + L-Arginine [cytosol] + L-Citrulline [mitochondrion] | several | - | SLC25A2 | 14598172
Mitochondrial Carrier (Mc) Tcdb:2.A.29.19.1 | H+ [cytosol] + L-Arginine [cytosol] + L-Citrulline [mitochondrion] → H+ [mitochondrion] + L-Arginine [mitochondrion] + L-Citrulline [cytosol] | several | - | SLC25A2 | 14598172
Citrulline Mitochondrial Transport via Proton Antiport | L-Citrulline [mitochondrion] ⇌ L-Citrulline [cytosol] | several | - | SLC25A2 or SLC25A15 | 14598172
Ornithine Mitochondrial Transport Exchange with Citruline | H+ [cytosol] + Ornithine [mitochondrion] + L-Citrulline [cytosol] ⇌ H+ [mitochondrion] + Ornithine [cytosol] + L-Citrulline [mitochondrion] | several | - | SLC25A15 or SLC25A2 | 14598172
Mitochondrial Carrier (Mc) Tcdb:2.A.29.19.1 | H+ [cytosol] + L-Lysine [cytosol] + L-Citrulline [mitochondrion] → H+ [mitochondrion] + L-Lysine [mitochondrion] + L-Citrulline [cytosol] | several | - | SLC25A2 | 14598172
Mitochondrial Carrier (Mc) Tcdb:2.A.29.19.1 | H+ [cytosol] + L-Lysine [mitochondrion] + L-Citrulline [cytosol] → H+ [mitochondrion] + L-Lysine [cytosol] + L-Citrulline [mitochondrion] | several | - | SLC25A2 | 14598172
Mitochondrial Carrier (Mc) Tcdb:2.A.29.19.1 | H+ [cytosol] + Ornithine [cytosol] + L-Citrulline [mitochondrion] → H+ [mitochondrion] + Ornithine [mitochondrion] + L-Citrulline [cytosol] | several | - | SLC25A2 | 14598172
Mitochondrial Carrier (Mc) Tcdb:2.A.29.19.1 | H+ [cytosol] + L-Citrulline [cytosol] + L-Histidine [mitochondrion] → H+ [mitochondrion] + L-Citrulline [mitochondrion] + L-Histidine [cytosol] | several | - | SLC25A2 | 14598172
Mitochondrial Carrier (Mc) Tcdb:2.A.29.19.1 | H+ [cytosol] + L-Citrulline [mitochondrion] + L-Histidine [cytosol] → H+ [mitochondrion] + L-Citrulline [cytosol] + L-Histidine [mitochondrion] | several | - | SLC25A2 | 14598172
Mitochondrial Carrier (Mc) Tcdb:2.A.29.19.1 | H+ [cytosol] + L-Lysine [cytosol] + L-Histidine [mitochondrion] → H+ [mitochondrion] + L-Lysine [mitochondrion] + L-Histidine [cytosol] | several | - | SLC25A2 | 14598172
Mitochondrial Carrier (Mc) Tcdb:2.A.29.19.1 | H+ [cytosol] + L-Histidine [cytosol] → H+ [mitochondrion] + L-Histidine [mitochondrion] | several | - | SLC25A2 | 10938543, 11493685, 12713833, 12747791, 14640555, 17259996, 17504134, 17826101, 7011879, 7672338
Mitochondrial Carrier (Mc) Tcdb:2.A.29.19.1 | H+ [cytosol] + Ornithine [cytosol] + L-Histidine [mitochondrion] → H+ [mitochondrion] + Ornithine [mitochondrion] + L-Histidine [cytosol] | several | - | SLC25A2 | 14598172
Mitochondrial Carrier (Mc) Tcdb:2.A.29.19.1 | H+ [cytosol] + L-Lysine [mitochondrion] + L-Histidine [cytosol] → H+ [mitochondrion] + L-Lysine [cytosol] + L-Histidine [mitochondrion] | several | - | SLC25A2 | 14598172
Mitochondrial Carrier (Mc) Tcdb:2.A.29.19.1 | H+ [cytosol] + L-Histidine [mitochondrion] → H+ [mitochondrion] + L-Histidine [cytosol] | several | - | SLC25A2 | 14598172, 8132483
Mitochondrial Carrier (Mc) Tcdb:2.A.29.19.1 | H+ [cytosol] + Ornithine [mitochondrion] + L-Histidine [cytosol] → H+ [mitochondrion] + Ornithine [cytosol] + L-Histidine [mitochondrion] | several | - | SLC25A2 | 14598172
Ornithine Mitochondrial Transport via Proton Antiport | H+ [cytosol] + Ornithine [mitochondrion] ⇌ H+ [mitochondrion] + Ornithine [cytosol] | several | - | SLC25A2 or SLC25A15 | 14598172
Mitochondrial Carrier (Mc) Tcdb:2.A.29.19.1 | H+ [cytosol] + Ornithine [cytosol] + L-Lysine [mitochondrion] → H+ [mitochondrion] + L-Lysine [cytosol] + Ornithine [mitochondrion] | several | - | SLC25A2 | 14598172
Transport of Lysine  via Ornithine Carrier, Mitochondrial | H+ [mitochondrion] + L-Lysine [cytosol] ⇌ H+ [cytosol] + L-Lysine [mitochondrion] | several | - | SLC25A2 or SLC25A15 | 14598172
Mitochondrial Carrier (Mc) Tcdb:2.A.29.19.1 | H+ [cytosol] + L-Lysine [cytosol] + Ornithine [mitochondrion] → H+ [mitochondrion] + Ornithine [cytosol] + L-Lysine [mitochondrion] | several | - | SLC25A2 | 14598172
Transport of dADP via dCDP Antiport | Deoxyadenosine Diphosphate [cytosol] + Deoxycytidine-5'-Diphosphate [mitochondrion] → Deoxycytidine-5'-Diphosphate [cytosol] + Deoxyadenosine Diphosphate [mitochondrion] | several | - | SLC25A19 | 11226231
Transport of dUDP via dADP Antiport | Deoxyadenosine Diphosphate [mitochondrion] + Deoxyuridine-5'-Diphosphate [cytosol] → Deoxyadenosine Diphosphate [cytosol] + Deoxyuridine-5'-Diphosphate [mitochondrion] | several | - | SLC25A19 | 11226231
Transport of dADP via dGDP Antiport | Deoxyadenosine Diphosphate [cytosol] + Deoxyguanosine-5'-Diphosphate [mitochondrion] → Deoxyguanosine-5'-Diphosphate [cytosol] + Deoxyadenosine Diphosphate [mitochondrion] | several | - | SLC25A19 | 11226231
Transport of dTDP via dADP Antiport | Deoxyadenosine Diphosphate [mitochondrion] + Deoxythymidine-5'-Diphosphate [cytosol] → Deoxyadenosine Diphosphate [cytosol] + Deoxythymidine-5'-Diphosphate [mitochondrion] | several | - | SLC25A19 | 11226231
Transport of dADP via ADP Antiport | ADP [mitochondrion] + Deoxyadenosine Diphosphate [cytosol] → ADP [cytosol] + Deoxyadenosine Diphosphate [mitochondrion] | several | - | SLC25A19 | 11226231
Transport of dUTP via dADP Antiport | Deoxyadenosine Diphosphate [mitochondrion] + Deoxyuridine-5'-Triphosphate [cytosol] → Deoxyadenosine Diphosphate [cytosol] + Deoxyuridine-5'-Triphosphate [mitochondrion] | several | - | SLC25A19 | 11226231
Transport of dADP via ATP Antiport | ATP [mitochondrion] + Deoxyadenosine Diphosphate [cytosol] → ATP [cytosol] + Deoxyadenosine Diphosphate [mitochondrion] | several | - | SLC25A19 | 11226231
Transport of dTTP via dADP Antiport | Deoxyadenosine Diphosphate [mitochondrion] + Deoxythymidine-5'-Triphosphate [cytosol] → Deoxyadenosine Diphosphate [cytosol] + Deoxythymidine-5'-Triphosphate [mitochondrion] | several | - | SLC25A19 | 11226231
Transport of dCTP via dADP Antiport | Deoxycytidine-5'-Triphosphate [cytosol] + Deoxyadenosine Diphosphate [mitochondrion] → Deoxyadenosine Diphosphate [cytosol] + Deoxycytidine-5'-Triphosphate [mitochondrion] | several | - | SLC25A19 | 11226231
Transport of dGTP via dADP Antiport | Deoxyguanosine-5'-Triphosphate [cytosol] + Deoxyadenosine Diphosphate [mitochondrion] → Deoxyadenosine Diphosphate [cytosol] + Deoxyguanosine-5'-Triphosphate [mitochondrion] | several | - | SLC25A19 | 11226231
Transport of dATP via dADP Antiport | Deoxyadenosine Triphosphate [cytosol] + Deoxyadenosine Diphosphate [mitochondrion] → Deoxyadenosine Diphosphate [cytosol] + Deoxyadenosine Triphosphate [mitochondrion] | several | - | SLC25A19 | 11226231
Transport of dUDP via dTDP Antiport | Deoxythymidine-5'-Diphosphate [mitochondrion] + Deoxyuridine-5'-Diphosphate [cytosol] → Deoxythymidine-5'-Diphosphate [cytosol] + Deoxyuridine-5'-Diphosphate [mitochondrion] | several | - | SLC25A19 | 11226231
Transport of dTDP via ATP Antiport | ATP [mitochondrion] + Deoxythymidine-5'-Diphosphate [cytosol] → ATP [cytosol] + Deoxythymidine-5'-Diphosphate [mitochondrion] | several | - | SLC25A19 | 11226231
Transport of dUTP via dTDP Antiport | Deoxythymidine-5'-Diphosphate [mitochondrion] + Deoxyuridine-5'-Triphosphate [cytosol] → Deoxythymidine-5'-Diphosphate [cytosol] + Deoxyuridine-5'-Triphosphate [mitochondrion] | several | - | SLC25A19 | 11226231
Transport of dTDP via ADP Antiport | ADP [mitochondrion] + Deoxythymidine-5'-Diphosphate [cytosol] → ADP [cytosol] + Deoxythymidine-5'-Diphosphate [mitochondrion] | several | - | SLC25A19 | 11226231
Transport of dTTP via dTDP Antiport | Deoxythymidine-5'-Diphosphate [mitochondrion] + Deoxythymidine-5'-Triphosphate [cytosol] → Deoxythymidine-5'-Triphosphate [mitochondrion] + Deoxythymidine-5'-Diphosphate [cytosol] | several | - | SLC25A19 | 11226231
Transport of dTDP via dGTP Antiport | Deoxyguanosine-5'-Diphosphate [mitochondrion] + Deoxythymidine-5'-Diphosphate [cytosol] → Deoxyguanosine-5'-Diphosphate [cytosol] + Deoxythymidine-5'-Diphosphate [mitochondrion] | several | - | SLC25A19 | 11226231
Transport of dGDP via ATP Antiport | ATP [mitochondrion] + Deoxyguanosine-5'-Diphosphate [cytosol] → ATP [cytosol] + Deoxyguanosine-5'-Diphosphate [mitochondrion] | several | - | SLC25A19 | 11226231
Transport of dUDP via dGDP Antiport | Deoxyguanosine-5'-Diphosphate [mitochondrion] + Deoxyuridine-5'-Diphosphate [cytosol] → Deoxyguanosine-5'-Diphosphate [cytosol] + Deoxyuridine-5'-Diphosphate [mitochondrion] | several | - | SLC25A19 | 11226231
Mitochondrial Carrier (Mc) Tcdb:2.A.29.16.1 | ADP [mitochondrion] + Deoxyguanosine-5'-Diphosphate [cytosol] → ADP [cytosol] + Deoxyguanosine-5'-Diphosphate [mitochondrion] | several | - | SLC25A19 | 14598172
Transport of dCDP via dGDP Antiport | Deoxycytidine-5'-Diphosphate [cytosol] + Deoxyguanosine-5'-Diphosphate [mitochondrion] → Deoxyguanosine-5'-Diphosphate [cytosol] + Deoxycytidine-5'-Diphosphate [mitochondrion] | several | - | SLC25A19 | 11226231
Transport of dUDP via dCDP Antiport | Deoxycytidine-5'-Diphosphate [mitochondrion] + Deoxyuridine-5'-Diphosphate [cytosol] → Deoxycytidine-5'-Diphosphate [cytosol] + Deoxyuridine-5'-Diphosphate [mitochondrion] | several | - | SLC25A19 | 11226231
Transport of dCDP via ADP Antiport | ADP [mitochondrion] + Deoxycytidine-5'-Diphosphate [cytosol] → ADP [cytosol] + Deoxycytidine-5'-Diphosphate [mitochondrion] | several | - | SLC25A19 | 11226231
Transport of dTDP via dCDP Antiport | Deoxycytidine-5'-Diphosphate [mitochondrion] + Deoxythymidine-5'-Diphosphate [cytosol] → Deoxycytidine-5'-Diphosphate [cytosol] + Deoxythymidine-5'-Diphosphate [mitochondrion] | several | - | SLC25A19 | 11226231
Transport of dCDP via ATP Antiport | ATP [mitochondrion] + Deoxycytidine-5'-Diphosphate [cytosol] → ATP [cytosol] + Deoxycytidine-5'-Diphosphate [mitochondrion] | several | - | SLC25A19 | 11226231
Transport of dATP via dCDP Antiport | Deoxyadenosine Triphosphate [cytosol] + Deoxycytidine-5'-Diphosphate [mitochondrion] → Deoxycytidine-5'-Diphosphate [cytosol] + Deoxyadenosine Triphosphate [mitochondrion] | several | - | SLC25A19 | 11226231
Transport of dUTP via dCDP Antiport | Deoxycytidine-5'-Diphosphate [mitochondrion] + Deoxyuridine-5'-Triphosphate [cytosol] → Deoxycytidine-5'-Diphosphate [cytosol] + Deoxyuridine-5'-Triphosphate [mitochondrion] | several | - | SLC25A19 | 11226231
Transport of dTTP via dCDP Antiport | Deoxycytidine-5'-Diphosphate [mitochondrion] + Deoxythymidine-5'-Triphosphate [cytosol] → Deoxycytidine-5'-Diphosphate [cytosol] + Deoxythymidine-5'-Triphosphate [mitochondrion] | several | - | SLC25A19 | 11226231
Transport of dCTP via dCDP Antiport | Deoxycytidine-5'-Triphosphate [cytosol] + Deoxycytidine-5'-Diphosphate [mitochondrion] → Deoxycytidine-5'-Diphosphate [cytosol] + Deoxycytidine-5'-Triphosphate [mitochondrion] | several | - | SLC25A19 | 11226231
Transport of dGTP via dCDP Antiport | Deoxyguanosine-5'-Triphosphate [cytosol] + Deoxycytidine-5'-Diphosphate [mitochondrion] → Deoxycytidine-5'-Diphosphate [cytosol] + Deoxyguanosine-5'-Triphosphate [mitochondrion] | several | - | SLC25A19 | 11226231
Transport of dATP via dTDP Antiport | Deoxyadenosine Triphosphate [cytosol] + Deoxythymidine-5'-Diphosphate [mitochondrion] → Deoxyadenosine Triphosphate [mitochondrion] + Deoxythymidine-5'-Diphosphate [cytosol] | several | - | SLC25A19 | 11226231
Transport of dGTP via dTDP Antiport | Deoxyguanosine-5'-Triphosphate [cytosol] + Deoxythymidine-5'-Diphosphate [mitochondrion] → Deoxyguanosine-5'-Triphosphate [mitochondrion] + Deoxythymidine-5'-Diphosphate [cytosol] | several | - | SLC25A19 | 11226231
Transport of dUTP via dUDP Antiport | Deoxyuridine-5'-Diphosphate [mitochondrion] + Deoxyuridine-5'-Triphosphate [cytosol] → Deoxyuridine-5'-Diphosphate [cytosol] + Deoxyuridine-5'-Triphosphate [mitochondrion] | several | - | SLC25A19 | 11226231
Transport of dUDP via ADP Antiport | ADP [mitochondrion] + Deoxyuridine-5'-Diphosphate [cytosol] → ADP [cytosol] + Deoxyuridine-5'-Diphosphate [mitochondrion] | several | - | SLC25A19 | 11226231
Transport of dTTP via dUDP Antiport | Deoxyuridine-5'-Diphosphate [mitochondrion] + Deoxythymidine-5'-Triphosphate [cytosol] → Deoxythymidine-5'-Triphosphate [mitochondrion] + Deoxyuridine-5'-Diphosphate [cytosol] | several | - | SLC25A19 | 11226231
Transport of dUDP via ATP Antiport | ATP [mitochondrion] + Deoxyuridine-5'-Diphosphate [cytosol] → ATP [cytosol] + Deoxyuridine-5'-Diphosphate [mitochondrion] | several | - | SLC25A19 | 11226231
Transport of dATP via dUDP Antiport | Deoxyadenosine Triphosphate [cytosol] + Deoxyuridine-5'-Diphosphate [mitochondrion] → Deoxyadenosine Triphosphate [mitochondrion] + Deoxyuridine-5'-Diphosphate [cytosol] | several | - | SLC25A19 | 11226231
Transport of dCTP via dUDP Antiport | Deoxycytidine-5'-Triphosphate [cytosol] + Deoxyuridine-5'-Diphosphate [mitochondrion] → Deoxycytidine-5'-Triphosphate [mitochondrion] + Deoxyuridine-5'-Diphosphate [cytosol] | several | - | SLC25A19 | 11226231
Transport of dGTP via dUDP Antiport | Deoxyguanosine-5'-Triphosphate [cytosol] + Deoxyuridine-5'-Diphosphate [mitochondrion] → Deoxyguanosine-5'-Triphosphate [mitochondrion] + Deoxyuridine-5'-Diphosphate [cytosol] | several | - | SLC25A19 | 11226231
Transport of dUTP via dGDP Antiport | Deoxyguanosine-5'-Diphosphate [mitochondrion] + Deoxyuridine-5'-Triphosphate [cytosol] → Deoxyguanosine-5'-Diphosphate [cytosol] + Deoxyuridine-5'-Triphosphate [mitochondrion] | several | - | SLC25A19 | 11226231
Transport of dTTP via dGDP Antiport | Deoxyguanosine-5'-Diphosphate [mitochondrion] + Deoxythymidine-5'-Triphosphate [cytosol] → Deoxyguanosine-5'-Diphosphate [cytosol] + Deoxythymidine-5'-Triphosphate [mitochondrion] | several | - | SLC25A19 | 11226231
Transport of dCTP via dGDP Antiport | Deoxycytidine-5'-Triphosphate [cytosol] + Deoxyguanosine-5'-Diphosphate [mitochondrion] → Deoxyguanosine-5'-Diphosphate [cytosol] + Deoxycytidine-5'-Triphosphate [mitochondrion] | several | - | SLC25A19 | 11226231
Transport of dGTP via dGDP Antiport | Deoxyguanosine-5'-Triphosphate [cytosol] + Deoxyguanosine-5'-Diphosphate [mitochondrion] → Deoxyguanosine-5'-Diphosphate [cytosol] + Deoxyguanosine-5'-Triphosphate [mitochondrion] | several | - | SLC25A19 | 11226231
Transport of dATP via dGDP Antiport | Deoxyadenosine Triphosphate [cytosol] + Deoxyguanosine-5'-Diphosphate [mitochondrion] → Deoxyguanosine-5'-Diphosphate [cytosol] + Deoxyadenosine Triphosphate [mitochondrion] | several | - | SLC25A19 | 11226231
Tcdb:2.A.1.13.5 Tcdb:2.A.1.13.1 | H+ [cytosol] + 2-Oxobutanoate [cytosol] → H+ [mitochondrion] + 2-Oxobutanoate [mitochondrion] | several | - | SLC16A7 or SLC16A1 | 12107270, 12739169, 12829793, 17245649, 18375207, 8476015, 8557697, 9786900
Tcdb:2.A.1.13.5 Tcdb:2.A.1.13.1 | H+ [cytosol] + 2-Oxobutanoate [mitochondrion] → H+ [mitochondrion] + 2-Oxobutanoate [cytosol] | several | - | SLC16A7 or SLC16A1 | 17603022, 6240978, 7876265
Transport Reaction | H+ [cytosol] + L-Phenylalanine [cytosol] → H+ [mitochondrion] + L-Phenylalanine [mitochondrion] | several | - | - | 17603022, 6240978, 7876265
Transport Reaction | H+ [cytosol] + L-Phenylalanine [mitochondrion] → H+ [mitochondrion] + L-Phenylalanine [cytosol] | several | - | - | 17603022, 6240978, 7876265

Subsystem: Transport, mitochondrial